Brucella_SEED_model (jotech/gapseq): Reactions with no subsystem (part 2 of 4)
Organism: an organism or community that the file does not name
418 reactions and 344 genes.

134. 15-methyl-3-oxo-hexa-decanoyl-ACP:NADP+ oxidoreductase, EC 1.1.1.0
   NADPH + H+ + 15-methyl-3-oxo-hexa-decanoyl-ACP <-> NADP + 15-methyl-3-hydroxy-hexa-decanoyl-ACP  (cytosol_0)
   Genes: fig|6666666.289771.peg.968 or fig|6666666.289771.peg.4821 or fig|6666666.289771.peg.967 or fig|6666666.289771.peg.4973 or fig|6666666.289771.peg.3000 or fig|6666666.289771.peg.3823 or fig|6666666.289771.peg.3315 or fig|6666666.289771.peg.3003 or fig|6666666.289771.peg.2266 or fig|6666666.289771.peg.2405 or fig|6666666.289771.peg.2740 or fig|6666666.289771.peg.1500 or fig|6666666.289771.peg.4534 or fig|6666666.289771.peg.4972 or fig|6666666.289771.peg.1854 or fig|6666666.289771.peg.2743 or fig|6666666.289771.peg.3737 or fig|6666666.289771.peg.922 or fig|6666666.289771.peg.1233 or fig|6666666.289771.peg.531 or fig|6666666.289771.peg.4571

135. 15-methyl-3-hydroxy-hexa-decanoyl-ACP hydro-lyase, EC 4.2.1.0
   15-methyl-3-hydroxy-hexa-decanoyl-ACP -> H2O + 15-methyl-trans-hexa-dec-2-enoyl-ACP  (cytosol_0)
   Genes: unknown gene

136. 15-methyl-trans-hexa-dec-2-enoyl-ACP:NAD+ oxidoreductase (A-specific), EC 1.3.1.0
   NADH + H+ + 15-methyl-trans-hexa-dec-2-enoyl-ACP -> NAD + 15-methyl-hexa-decanoyl-ACP  (cytosol_0)
   Genes: fig|6666666.289771.peg.493 or fig|6666666.289771.peg.2901

137. 6-methyl-octanoyl-ACP:malonyl-[acyl-carrier-protein] C-acyltransferase (decarboxylating), EC 2.3.1.0
   Malonyl-acyl-carrierprotein- + 6-methyl-octanoyl-ACP -> CO2 + ACP + 8-methyl-3-oxo-decanoyl-ACP  (cytosol_0)
   Genes: (fig|6666666.289771.peg.1126 or fig|6666666.289771.peg.533 or fig|6666666.289771.peg.2999) and (fig|6666666.289771.peg.916 or fig|6666666.289771.peg.4946)

138. 8-methyl-3-oxo-decanoyl-ACP:NADP+ oxidoreductase, EC 1.1.1.0
   NADPH + H+ + 8-methyl-3-oxo-decanoyl-ACP <-> NADP + 8-methyl-3-hydroxy-decanoyl-ACP  (cytosol_0)
   Genes: fig|6666666.289771.peg.4534 or fig|6666666.289771.peg.4972 or fig|6666666.289771.peg.3003 or fig|6666666.289771.peg.3315 or fig|6666666.289771.peg.2266 or fig|6666666.289771.peg.2405 or fig|6666666.289771.peg.2740 or fig|6666666.289771.peg.1500 or fig|6666666.289771.peg.922 or fig|6666666.289771.peg.1233 or fig|6666666.289771.peg.531 or fig|6666666.289771.peg.4571 or fig|6666666.289771.peg.1854 or fig|6666666.289771.peg.2743 or fig|6666666.289771.peg.3737 or fig|6666666.289771.peg.4973 or fig|6666666.289771.peg.968 or fig|6666666.289771.peg.4821 or fig|6666666.289771.peg.967 or fig|6666666.289771.peg.3823 or fig|6666666.289771.peg.3000

139. 8-methyl-3-hydroxy-decanoyl-ACP hydro-lyase, EC 4.2.1.0
   8-methyl-3-hydroxy-decanoyl-ACP -> 8-methyl-trans-dec-2-enoyl-ACP + H2O  (cytosol_0)
   Genes: unknown gene

140. 8-methyl-trans-dec-2-enoyl-ACP:NAD+ oxidoreductase (A-specific), EC 1.3.1.0
   NADH + H+ + 8-methyl-trans-dec-2-enoyl-ACP -> NAD + 8-methyl-decanoyl-ACP  (cytosol_0)
   Genes: fig|6666666.289771.peg.493 or fig|6666666.289771.peg.2901

141. 8-methyl-decanoyl-ACP:malonyl-[acyl-carrier-protein] C-acyltransferase (decarboxylating), EC 2.3.1.0
   Malonyl-acyl-carrierprotein- + 8-methyl-decanoyl-ACP -> CO2 + ACP + 10-methyl-3-oxo-dodecanoyl-ACP  (cytosol_0)
   Genes: (fig|6666666.289771.peg.2999 or fig|6666666.289771.peg.533 or fig|6666666.289771.peg.1126) and (fig|6666666.289771.peg.916 or fig|6666666.289771.peg.4946)

142. 10-methyl-3-oxo-dodecanoyl-ACP:NADP+ oxidoreductase, EC 1.1.1.0
   NADPH + H+ + 10-methyl-3-oxo-dodecanoyl-ACP <-> NADP + 10-methyl-3-hydroxy-dodecanoyl-ACP  (cytosol_0)
   Genes: fig|6666666.289771.peg.3823 or fig|6666666.289771.peg.3000 or fig|6666666.289771.peg.4973 or fig|6666666.289771.peg.4821 or fig|6666666.289771.peg.967 or fig|6666666.289771.peg.968 or fig|6666666.289771.peg.1233 or fig|6666666.289771.peg.4571 or fig|6666666.289771.peg.531 or fig|6666666.289771.peg.922 or fig|6666666.289771.peg.3737 or fig|6666666.289771.peg.1854 or fig|6666666.289771.peg.2743 or fig|6666666.289771.peg.4972 or fig|6666666.289771.peg.4534 or fig|6666666.289771.peg.2405 or fig|6666666.289771.peg.2266 or fig|6666666.289771.peg.2740 or fig|6666666.289771.peg.1500 or fig|6666666.289771.peg.3003 or fig|6666666.289771.peg.3315

143. 10-methyl-3-hydroxy-dodecanoyl-ACP hydro-lyase, EC 4.2.1.0
   10-methyl-3-hydroxy-dodecanoyl-ACP -> H2O + 10-methyl-trans-dodec-2-enoyl-ACP  (cytosol_0)
   Genes: unknown gene

144. 10-methyl-trans-dodec-2-enoyl-ACP:NAD+ oxidoreductase (A-specific), EC 1.3.1.0
   NADH + H+ + 10-methyl-trans-dodec-2-enoyl-ACP -> NAD + 10-methyl-dodecanoyl-ACP  (cytosol_0)
   Genes: fig|6666666.289771.peg.2901 or fig|6666666.289771.peg.493

145. 10-methyl-dodecanoyl-ACP:malonyl-[acyl-carrier-protein] C-acyltransferase (decarboxylating), EC 2.3.1.0
   Malonyl-acyl-carrierprotein- + 10-methyl-dodecanoyl-ACP -> CO2 + ACP + 12-methyl-3-oxo-tetra-decanoyl-ACP  (cytosol_0)
   Genes: (fig|6666666.289771.peg.1126 or fig|6666666.289771.peg.533 or fig|6666666.289771.peg.2999) and (fig|6666666.289771.peg.916 or fig|6666666.289771.peg.4946)

146. 12-methyl-3-oxo-tetra-decanoyl-ACP:NADP+ oxidoreductase, EC 1.1.1.0
   NADPH + H+ + 12-methyl-3-oxo-tetra-decanoyl-ACP <-> NADP + 12-methyl-3-hydroxy-tetra-decanoyl-ACP  (cytosol_0)
   Genes: fig|6666666.289771.peg.4821 or fig|6666666.289771.peg.967 or fig|6666666.289771.peg.968 or fig|6666666.289771.peg.4973 or fig|6666666.289771.peg.3000 or fig|6666666.289771.peg.3823 or fig|6666666.289771.peg.2740 or fig|6666666.289771.peg.1500 or fig|6666666.289771.peg.2266 or fig|6666666.289771.peg.2405 or fig|6666666.289771.peg.3003 or fig|6666666.289771.peg.3315 or fig|6666666.289771.peg.4972 or fig|6666666.289771.peg.4534 or fig|6666666.289771.peg.3737 or fig|6666666.289771.peg.2743 or fig|6666666.289771.peg.1854 or fig|6666666.289771.peg.531 or fig|6666666.289771.peg.4571 or fig|6666666.289771.peg.1233 or fig|6666666.289771.peg.922

147. 12-methyl-3-hydroxy-tetra-decanoyl-ACP hydro-lyase, EC 4.2.1.0
   12-methyl-3-hydroxy-tetra-decanoyl-ACP -> H2O + 12-methyl-trans-tetra-dec-2-enoyl-ACP  (cytosol_0)
   Genes: unknown gene

148. 12-methyl-trans-tetra-dec-2-enoyl-ACP:NAD+ oxidoreductase (A-specific), EC 1.3.1.0
   NADH + H+ + 12-methyl-trans-tetra-dec-2-enoyl-ACP -> NAD + 12-methyl-tetra-decanoyl-ACP  (cytosol_0)
   Genes: fig|6666666.289771.peg.493 or fig|6666666.289771.peg.2901

149. 12-methyl-tetra-decanoyl-ACP:malonyl-[acyl-carrier-protein] C-acyltransferase (decarboxylating), EC 2.3.1.0
   Malonyl-acyl-carrierprotein- + 12-methyl-tetra-decanoyl-ACP -> CO2 + ACP + 14-methyl-3-oxo-hexa-decanoyl-ACP  (cytosol_0)
   Genes: (fig|6666666.289771.peg.916 or fig|6666666.289771.peg.4946) and (fig|6666666.289771.peg.533 or fig|6666666.289771.peg.1126 or fig|6666666.289771.peg.2999)

150. 14-methyl-3-oxo-hexa-decanoyl-ACP:NADP+ oxidoreductase, EC 1.1.1.0
   NADPH + H+ + 14-methyl-3-oxo-hexa-decanoyl-ACP <-> NADP + 14-methyl-3-hydroxy-hexa-decanoyl-ACP  (cytosol_0)
   Genes: fig|6666666.289771.peg.2743 or fig|6666666.289771.peg.1854 or fig|6666666.289771.peg.3737 or fig|6666666.289771.peg.922 or fig|6666666.289771.peg.4571 or fig|6666666.289771.peg.531 or fig|6666666.289771.peg.1233 or fig|6666666.289771.peg.3315 or fig|6666666.289771.peg.3003 or fig|6666666.289771.peg.2740 or fig|6666666.289771.peg.1500 or fig|6666666.289771.peg.2405 or fig|6666666.289771.peg.2266 or fig|6666666.289771.peg.4534 or fig|6666666.289771.peg.4972 or fig|6666666.289771.peg.3000 or fig|6666666.289771.peg.3823 or fig|6666666.289771.peg.968 or fig|6666666.289771.peg.4821 or fig|6666666.289771.peg.967 or fig|6666666.289771.peg.4973

151. 14-methyl-3-hydroxy-hexa-decanoyl-ACP hydro-lyase, EC 4.2.1.0
   14-methyl-3-hydroxy-hexa-decanoyl-ACP -> 14-methyl-trans-hexa-dec-2-enoyl-ACP + H2O  (cytosol_0)
   Genes: unknown gene

152. 14-methyl-trans-hexa-dec-2-enoyl-ACP:NAD+ oxidoreductase (A-specific), EC 1.3.1.0
   NADH + H+ + 14-methyl-trans-hexa-dec-2-enoyl-ACP -> NAD + 14-methyl-hexa-decanoyl-ACP  (cytosol_0)
   Genes: fig|6666666.289771.peg.2901 or fig|6666666.289771.peg.493

153. 4-methyl-pentanoyl-ACP:malonyl-[acyl-carrier-protein] C-acyltransferase (decarboxylating), EC 2.3.1.0
   Malonyl-acyl-carrierprotein- + 4-methyl-pentanoyl-ACP -> CO2 + ACP + 6-methyl-3-oxo-heptanoyl-ACP  (cytosol_0)
   Genes: (fig|6666666.289771.peg.916 or fig|6666666.289771.peg.4946) and (fig|6666666.289771.peg.533 or fig|6666666.289771.peg.1126 or fig|6666666.289771.peg.2999)

154. 6-methyl-3-oxo-heptanoyl-ACP:NADP+ oxidoreductase, EC 1.1.1.0
   NADPH + H+ + 6-methyl-3-oxo-heptanoyl-ACP <-> NADP + 6-methyl-3-hydroxy-heptanoyl-ACP  (cytosol_0)
   Genes: fig|6666666.289771.peg.1854 or fig|6666666.289771.peg.2743 or fig|6666666.289771.peg.3737 or fig|6666666.289771.peg.922 or fig|6666666.289771.peg.1233 or fig|6666666.289771.peg.531 or fig|6666666.289771.peg.4571 or fig|6666666.289771.peg.3003 or fig|6666666.289771.peg.3315 or fig|6666666.289771.peg.2405 or fig|6666666.289771.peg.2266 or fig|6666666.289771.peg.1500 or fig|6666666.289771.peg.2740 or fig|6666666.289771.peg.4534 or fig|6666666.289771.peg.4972 or fig|6666666.289771.peg.3000 or fig|6666666.289771.peg.3823 or fig|6666666.289771.peg.968 or fig|6666666.289771.peg.4821 or fig|6666666.289771.peg.967 or fig|6666666.289771.peg.4973

155. 6-methyl-heptanoyl-ACP:malonyl-[acyl-carrier-protein] C-acyltransferase (decarboxylating), EC 2.3.1.0
   Malonyl-acyl-carrierprotein- + 6-methyl-heptanoyl-ACP -> CO2 + ACP + 8-methyl-3-oxo-nonanoyl-ACP  (cytosol_0)
   Genes: (fig|6666666.289771.peg.916 or fig|6666666.289771.peg.4946) and (fig|6666666.289771.peg.2999 or fig|6666666.289771.peg.1126 or fig|6666666.289771.peg.533)

156. 8-methyl-3-oxo-nonanoyl-ACP:NADP+ oxidoreductase, EC 1.1.1.0
   NADPH + H+ + 8-methyl-3-oxo-nonanoyl-ACP <-> NADP + 8-methyl-3-hydroxy-nonanoyl-ACP  (cytosol_0)
   Genes: fig|6666666.289771.peg.3823 or fig|6666666.289771.peg.3000 or fig|6666666.289771.peg.4973 or fig|6666666.289771.peg.968 or fig|6666666.289771.peg.4821 or fig|6666666.289771.peg.967 or fig|6666666.289771.peg.922 or fig|6666666.289771.peg.531 or fig|6666666.289771.peg.4571 or fig|6666666.289771.peg.1233 or fig|6666666.289771.peg.2743 or fig|6666666.289771.peg.1854 or fig|6666666.289771.peg.3737 or fig|6666666.289771.peg.4534 or fig|6666666.289771.peg.4972 or fig|6666666.289771.peg.3003 or fig|6666666.289771.peg.3315 or fig|6666666.289771.peg.2740 or fig|6666666.289771.peg.1500 or fig|6666666.289771.peg.2266 or fig|6666666.289771.peg.2405

157. 12-methyl-tridecanoyl-ACP:malonyl-[acyl-carrier-protein] C-acyltransferase (decarboxylating), EC 2.3.1.0
   Malonyl-acyl-carrierprotein- + 12-methyl-tridecanoyl-ACP -> CO2 + ACP + 14-methyl-3-oxo-pentadecanoyl-ACP  (cytosol_0)
   Genes: (fig|6666666.289771.peg.916 or fig|6666666.289771.peg.4946) and (fig|6666666.289771.peg.2999 or fig|6666666.289771.peg.533 or fig|6666666.289771.peg.1126)

158. 14-methyl-3-oxo-pentadecanoyl-ACP:NADP+ oxidoreductase, EC 1.1.1.0
   NADPH + H+ + 14-methyl-3-oxo-pentadecanoyl-ACP <-> NADP + 14-methyl-3-hydroxy-pentadecanoyl-ACP  (cytosol_0)
   Genes: fig|6666666.289771.peg.3000 or fig|6666666.289771.peg.3823 or fig|6666666.289771.peg.4821 or fig|6666666.289771.peg.967 or fig|6666666.289771.peg.968 or fig|6666666.289771.peg.4973 or fig|6666666.289771.peg.3737 or fig|6666666.289771.peg.2743 or fig|6666666.289771.peg.1854 or fig|6666666.289771.peg.531 or fig|6666666.289771.peg.4571 or fig|6666666.289771.peg.1233 or fig|6666666.289771.peg.922 or fig|6666666.289771.peg.2740 or fig|6666666.289771.peg.1500 or fig|6666666.289771.peg.2405 or fig|6666666.289771.peg.2266 or fig|6666666.289771.peg.3003 or fig|6666666.289771.peg.3315 or fig|6666666.289771.peg.4972 or fig|6666666.289771.peg.4534

159. 5-methyl-hexanoyl-ACP:malonyl-[acyl-carrier-protein] C-acyltransferase (decarboxylating), EC 2.3.1.0
   Malonyl-acyl-carrierprotein- + 5-methyl-hexanoyl-ACP -> CO2 + ACP + 7-methyl-3-oxo-octanoyl-ACP  (cytosol_0)
   Genes: (fig|6666666.289771.peg.2999 or fig|6666666.289771.peg.1126 or fig|6666666.289771.peg.533) and (fig|6666666.289771.peg.916 or fig|6666666.289771.peg.4946)

160. 7-methyl-3-oxo-octanoyl-ACP:NADP+ oxidoreductase, EC 1.1.1.0
   NADPH + H+ + 7-methyl-3-oxo-octanoyl-ACP <-> NADP + 7-methyl-3-hydroxy-octanoyl-ACP  (cytosol_0)
   Genes: fig|6666666.289771.peg.3000 or fig|6666666.289771.peg.3823 or fig|6666666.289771.peg.4821 or fig|6666666.289771.peg.967 or fig|6666666.289771.peg.968 or fig|6666666.289771.peg.4973 or fig|6666666.289771.peg.3737 or fig|6666666.289771.peg.1854 or fig|6666666.289771.peg.2743 or fig|6666666.289771.peg.1233 or fig|6666666.289771.peg.531 or fig|6666666.289771.peg.4571 or fig|6666666.289771.peg.922 or fig|6666666.289771.peg.2405 or fig|6666666.289771.peg.2266 or fig|6666666.289771.peg.2740 or fig|6666666.289771.peg.1500 or fig|6666666.289771.peg.3003 or fig|6666666.289771.peg.3315 or fig|6666666.289771.peg.4972 or fig|6666666.289771.peg.4534

161. 7-methyl-3-hydroxy-octanoyl-ACP hydro-lyase, EC 4.2.1.0
   7-methyl-3-hydroxy-octanoyl-ACP -> 7-methyl-trans-oct-2-enoyl-ACP + H2O  (cytosol_0)
   Genes: unknown gene

162. 7-methyl-trans-oct-2-enoyl-ACP:NAD+ oxidoreductase (A-specific), EC 1.3.1.0
   NADH + H+ + 7-methyl-trans-oct-2-enoyl-ACP -> NAD + 7-methyl-octanoyl-ACP  (cytosol_0)
   Genes: fig|6666666.289771.peg.2901 or fig|6666666.289771.peg.493

163. 4-methyl-hexanoyl-ACP:malonyl-[acyl-carrier-protein] C-acyltransferase (decarboxylating), EC 2.3.1.0
   Malonyl-acyl-carrierprotein- + 4-methyl-hexanoyl-ACP -> CO2 + ACP + 6-methyl-3-oxo-octanoyl-ACP  (cytosol_0)
   Genes: (fig|6666666.289771.peg.533 or fig|6666666.289771.peg.1126 or fig|6666666.289771.peg.2999) and (fig|6666666.289771.peg.916 or fig|6666666.289771.peg.4946)

164. 6-methyl-3-oxo-octanoyl-ACP:NADP+ oxidoreductase, EC 1.1.1.0
   NADPH + H+ + 6-methyl-3-oxo-octanoyl-ACP <-> NADP + 6-methyl-3-hydroxy-octanoyl-ACP  (cytosol_0)
   Genes: fig|6666666.289771.peg.922 or fig|6666666.289771.peg.4571 or fig|6666666.289771.peg.531 or fig|6666666.289771.peg.1233 or fig|6666666.289771.peg.2743 or fig|6666666.289771.peg.1854 or fig|6666666.289771.peg.3737 or fig|6666666.289771.peg.4534 or fig|6666666.289771.peg.4972 or fig|6666666.289771.peg.3315 or fig|6666666.289771.peg.3003 or fig|6666666.289771.peg.2740 or fig|6666666.289771.peg.1500 or fig|6666666.289771.peg.2405 or fig|6666666.289771.peg.2266 or fig|6666666.289771.peg.3823 or fig|6666666.289771.peg.3000 or fig|6666666.289771.peg.4973 or fig|6666666.289771.peg.968 or fig|6666666.289771.peg.4821 or fig|6666666.289771.peg.967

165. 6-methyl-3-hydroxy-octanoyl-ACP hydro-lyase, EC 4.2.1.0
   6-methyl-3-hydroxy-octanoyl-ACP -> H2O + 6-methyl-trans-oct-2-enoyl-ACP  (cytosol_0)
   Genes: unknown gene

166. 6-methyl-trans-oct-2-enoyl-ACP:NAD+ oxidoreductase (A-specific), EC 1.3.1.0
   NADH + H+ + 6-methyl-trans-oct-2-enoyl-ACP -> NAD + 6-methyl-octanoyl-ACP  (cytosol_0)
   Genes: fig|6666666.289771.peg.493 or fig|6666666.289771.peg.2901

167. 3-Oxooctodecanoyl-ACP:malonyl-[acyl-carrier-protein] C-acyltransferase (decarboxylating), EC 2.3.1.0
   hexadecanoyl-acp + Malonyl-acyl-carrierprotein- -> CO2 + ACP + 3-Oxooctodecanoyl-ACP  (cytosol_0)
   Genes: (fig|6666666.289771.peg.4946 or fig|6666666.289771.peg.916) and (fig|6666666.289771.peg.2999 or fig|6666666.289771.peg.533 or fig|6666666.289771.peg.1126)

168. 3-Hydroxyoctodecanoyl-ACP:NADP+ oxidoreductase, EC 1.1.1.0
   NADPH + H+ + 3-Oxooctodecanoyl-ACP <-> NADP + 3-Hydroxyoctodecanoyl-ACP  (cytosol_0)
   Genes: fig|6666666.289771.peg.3823 or fig|6666666.289771.peg.3000 or fig|6666666.289771.peg.4973 or fig|6666666.289771.peg.968 or fig|6666666.289771.peg.967 or fig|6666666.289771.peg.4821 or fig|6666666.289771.peg.922 or fig|6666666.289771.peg.531 or fig|6666666.289771.peg.4571 or fig|6666666.289771.peg.1233 or fig|6666666.289771.peg.2743 or fig|6666666.289771.peg.1854 or fig|6666666.289771.peg.3737 or fig|6666666.289771.peg.4534 or fig|6666666.289771.peg.4972 or fig|6666666.289771.peg.3315 or fig|6666666.289771.peg.3003 or fig|6666666.289771.peg.1500 or fig|6666666.289771.peg.2740 or fig|6666666.289771.peg.2405 or fig|6666666.289771.peg.2266

169. 8-methyl-nonanoyl-ACP:malonyl-[acyl-carrier-protein] C-acyltransferase (decarboxylating), EC 2.3.1.0
   Malonyl-acyl-carrierprotein- + 8-methyl-nonanoyl-ACP -> CO2 + ACP + 10-methyl-3-oxo-undecanoyl-ACP  (cytosol_0)
   Genes: (fig|6666666.289771.peg.4946 or fig|6666666.289771.peg.916) and (fig|6666666.289771.peg.2999 or fig|6666666.289771.peg.533 or fig|6666666.289771.peg.1126)

170. 10-methyl-3-oxo-undecanoyl-ACP:NADP+ oxidoreductase, EC 1.1.1.0
   NADPH + H+ + 10-methyl-3-oxo-undecanoyl-ACP <-> NADP + 10-methyl-3-hydroxy-undecanoyl-ACP  (cytosol_0)
   Genes: fig|6666666.289771.peg.3823 or fig|6666666.289771.peg.3000 or fig|6666666.289771.peg.4973 or fig|6666666.289771.peg.968 or fig|6666666.289771.peg.4821 or fig|6666666.289771.peg.967 or fig|6666666.289771.peg.922 or fig|6666666.289771.peg.1233 or fig|6666666.289771.peg.4571 or fig|6666666.289771.peg.531 or fig|6666666.289771.peg.1854 or fig|6666666.289771.peg.2743 or fig|6666666.289771.peg.3737 or fig|6666666.289771.peg.4534 or fig|6666666.289771.peg.4972 or fig|6666666.289771.peg.3315 or fig|6666666.289771.peg.3003 or fig|6666666.289771.peg.2266 or fig|6666666.289771.peg.2405 or fig|6666666.289771.peg.2740 or fig|6666666.289771.peg.1500

171. 10-methyl-undecanoyl-ACP:malonyl-[acyl-carrier-protein] C-acyltransferase (decarboxylating), EC 2.3.1.0
   Malonyl-acyl-carrierprotein- + 10-methyl-undecanoyl-ACP -> CO2 + ACP + 12-methyl-3-oxo-tridecanoyl-ACP  (cytosol_0)
   Genes: (fig|6666666.289771.peg.4946 or fig|6666666.289771.peg.916) and (fig|6666666.289771.peg.533 or fig|6666666.289771.peg.1126 or fig|6666666.289771.peg.2999)

172. 12-methyl-3-oxo-tridecanoyl-ACP:NADP+ oxidoreductase, EC 1.1.1.0
   NADPH + H+ + 12-methyl-3-oxo-tridecanoyl-ACP <-> NADP + 12-methyl-3-hydroxy-tridecanoyl-ACP  (cytosol_0)
   Genes: fig|6666666.289771.peg.3003 or fig|6666666.289771.peg.3315 or fig|6666666.289771.peg.1500 or fig|6666666.289771.peg.2740 or fig|6666666.289771.peg.2266 or fig|6666666.289771.peg.2405 or fig|6666666.289771.peg.4534 or fig|6666666.289771.peg.4972 or fig|6666666.289771.peg.2743 or fig|6666666.289771.peg.1854 or fig|6666666.289771.peg.3737 or fig|6666666.289771.peg.922 or fig|6666666.289771.peg.4571 or fig|6666666.289771.peg.531 or fig|6666666.289771.peg.1233 or fig|6666666.289771.peg.968 or fig|6666666.289771.peg.4821 or fig|6666666.289771.peg.967 or fig|6666666.289771.peg.4973 or fig|6666666.289771.peg.3000 or fig|6666666.289771.peg.3823

173. 5-methyl-3-oxo-hexanoyl-ACP:NADP+ oxidoreductase, EC 1.1.1.0
   NADPH + H+ + 5-methyl-3-oxo-hexanoyl-ACP <-> NADP + 5-methyl-3-hydroxy-hexanoyl-ACP  (cytosol_0)
   Genes: fig|6666666.289771.peg.4973 or fig|6666666.289771.peg.4821 or fig|6666666.289771.peg.967 or fig|6666666.289771.peg.968 or fig|6666666.289771.peg.3823 or fig|6666666.289771.peg.3000 or fig|6666666.289771.peg.4972 or fig|6666666.289771.peg.4534 or fig|6666666.289771.peg.2740 or fig|6666666.289771.peg.1500 or fig|6666666.289771.peg.2405 or fig|6666666.289771.peg.2266 or fig|6666666.289771.peg.3003 or fig|6666666.289771.peg.3315 or fig|6666666.289771.peg.4571 or fig|6666666.289771.peg.531 or fig|6666666.289771.peg.1233 or fig|6666666.289771.peg.922 or fig|6666666.289771.peg.3737 or fig|6666666.289771.peg.2743 or fig|6666666.289771.peg.1854

174. 5-methyl-3-hydroxy-hexanoyl-ACP hydro-lyase, EC 4.2.1.0
   5-methyl-3-hydroxy-hexanoyl-ACP -> 5-methyl-trans-hex-2-enoyl-ACP + H2O  (cytosol_0)
   Genes: unknown gene

175. 5-methyl-trans-hex-2-enoyl-ACP:NAD+ oxidoreductase (A-specific), EC 1.3.1.0
   NADH + H+ + 5-methyl-trans-hex-2-enoyl-ACP -> NAD + 5-methyl-hexanoyl-ACP  (cytosol_0)
   Genes: fig|6666666.289771.peg.2901 or fig|6666666.289771.peg.493

176. 4-methyl-3-oxo-pentanoyl-ACP:NADP+ oxidoreductase, EC 1.1.1.0
   NADPH + H+ + 4-methyl-3-oxo-pentanoyl-ACP <-> NADP + 4-methyl-3-hydroxy-pentanoyl-ACP  (cytosol_0)
   Genes: fig|6666666.289771.peg.3000 or fig|6666666.289771.peg.3823 or fig|6666666.289771.peg.967 or fig|6666666.289771.peg.4821 or fig|6666666.289771.peg.968 or fig|6666666.289771.peg.4973 or fig|6666666.289771.peg.3737 or fig|6666666.289771.peg.1854 or fig|6666666.289771.peg.2743 or fig|6666666.289771.peg.1233 or fig|6666666.289771.peg.531 or fig|6666666.289771.peg.4571 or fig|6666666.289771.peg.922 or fig|6666666.289771.peg.2405 or fig|6666666.289771.peg.2266 or fig|6666666.289771.peg.1500 or fig|6666666.289771.peg.2740 or fig|6666666.289771.peg.3003 or fig|6666666.289771.peg.3315 or fig|6666666.289771.peg.4972 or fig|6666666.289771.peg.4534

177. 4-methyl-3-oxo-hexanoyl-ACP:NADP+ oxidoreductase, EC 1.1.1.0
   NADPH + H+ + 4-methyl-3-oxo-hexanoyl-ACP <-> NADP + 4-methyl-3-hydroxy-hexanoyl-ACP  (cytosol_0)
   Genes: fig|6666666.289771.peg.2740 or fig|6666666.289771.peg.1500 or fig|6666666.289771.peg.2405 or fig|6666666.289771.peg.2266 or fig|6666666.289771.peg.3003 or fig|6666666.289771.peg.3315 or fig|6666666.289771.peg.4972 or fig|6666666.289771.peg.4534 or fig|6666666.289771.peg.3737 or fig|6666666.289771.peg.2743 or fig|6666666.289771.peg.1854 or fig|6666666.289771.peg.531 or fig|6666666.289771.peg.4571 or fig|6666666.289771.peg.1233 or fig|6666666.289771.peg.922 or fig|6666666.289771.peg.967 or fig|6666666.289771.peg.4821 or fig|6666666.289771.peg.968 or fig|6666666.289771.peg.4973 or fig|6666666.289771.peg.3000 or fig|6666666.289771.peg.3823

178. 4-methyl-3-hydroxy-hexanoyl-ACP hydro-lyase, EC 4.2.1.0
   4-methyl-3-hydroxy-hexanoyl-ACP -> H2O + 4-methyl-trans-hex-2-enoyl-ACP  (cytosol_0)
   Genes: unknown gene

179. 4-methyl-trans-hex-2-enoyl-ACP:NAD+ oxidoreductase (A-specific), EC 1.3.1.0
   NADH + H+ + 4-methyl-trans-hex-2-enoyl-ACP -> NAD + 4-methyl-hexanoyl-ACP  (cytosol_0)
   Genes: fig|6666666.289771.peg.2901 or fig|6666666.289771.peg.493

180. citrate hydroxymutase, EC 4.2.1.3
   Citrate <-> Isocitrate  (cytosol_0)
   Genes: unknown genes and fig|6666666.289771.peg.107 and unknown gene

181. DNA replication
   -> DNA replication  (cytosol_0)
   Genes: fig|6666666.289771.peg.4142 and unknown gene and fig|6666666.289771.peg.2770 and unknown gene and fig|6666666.289771.peg.1 and fig|6666666.289771.peg.1097 and unknown gene and fig|6666666.289771.peg.1522 and (fig|6666666.289771.peg.1908 or fig|6666666.289771.peg.2696) and fig|6666666.289771.peg.1824 and fig|6666666.289771.peg.18 and unknown gene and fig|6666666.289771.peg.2478 and fig|6666666.289771.peg.1403 and fig|6666666.289771.peg.894 and fig|6666666.289771.peg.576 and fig|6666666.289771.peg.2 and fig|6666666.289771.peg.1385 and fig|6666666.289771.peg.4159 and fig|6666666.289771.peg.148 and unknown gene and fig|6666666.289771.peg.1154 and fig|6666666.289771.peg.1153

182. ATP:guanidinoethyyl-methyl-phosphate phosphotransferase, EC 2.7.3.7
   ATP + Guanidinoethyl methyl phosphate <-> ADP + H+ + N'-Phosphoguanidinoethyl methyl phosphate  (cytosol_0)
   Genes: fig|6666666.289771.peg.889

183. Sulfate adenyltransferase
   H2O + ATP + GTP + Sulfate <-> Phosphate + PPi + GDP + H+ + APS  (cytosol_0)
   Genes: fig|6666666.289771.peg.213 and fig|6666666.289771.peg.214

184. AMP sulfite thioredoxin disulfide oxidoreductaseadenosine 5 phosphosulfate forming, EC 1.8.4.10
   APS + trdrd -> AMP + H+ + Sulfite + trdox  (cytosol_0)
   Genes: fig|6666666.289771.peg.200 and unknown gene

185. O-Succinylbenzoyl-CoA 1,4-dihydroxy-2-naphthoate-lyase, EC 4.1.3.36
   Succinylbenzoyl-CoA <-> CoA + 1-4-Dihydroxy-2-naphthoate  (cytosol_0)
   Genes: fig|6666666.289771.peg.36

186. Lysophospholipase L1 (2-acylglycerophosphoethanolamine, n-C16:1) (periplasm), EC 3.1.1.5
   H2O + 1-Acyl-sn-glycero-3-phosphoethanolamine hexadec-9-enoyl <-> H+ + Glycerophosphoethanolamine + hexadecenoate  (cytosol_0)
   Genes: fig|6666666.289771.peg.1875 or fig|6666666.289771.peg.3497

187. Lysophospholipase L2 (2-acylglycerophosphoethanolamine, n-C12:0), EC 3.1.1.5
   H2O + 2-Acyl-sn-glycero-3-phosphoethanolamine dodecanoyl <-> H+ + Glycerophosphoethanolamine + ddca  (cytosol_0)
   Genes: fig|6666666.289771.peg.1875 or fig|6666666.289771.peg.3497

188. Lysophospholipase L1 (2-acylglycerophosphoethanolamine, n-C18:1) (periplasm), EC 3.1.1.5
   H2O + L-2-Lysophosphatidylethanolamine <-> H+ + Glycerophosphoethanolamine + octadecenoate  (cytosol_0)
   Genes: fig|6666666.289771.peg.1875 or fig|6666666.289771.peg.3497

189. Lysophospholipase L2 (2-acylglycerophosphoethanolamine, n-C16:0), EC 3.1.1.5
   H2O + 2-Acyl-sn-glycero-3-phosphoethanolamine (n-C16:0) <-> H+ + Palmitate + Glycerophosphoethanolamine  (cytosol_0)
   Genes: fig|6666666.289771.peg.1875 or fig|6666666.289771.peg.3497

190. Lysophospholipase L1 (2-acylglycerophosphotidate, n-C16:0) (periplasm), EC 3.1.1.5
   H2O + 1-hexadecanoyl-sn-glycerol 3-phosphate <-> 2 H+ + Glycerol-3-phosphate + Palmitate  (cytosol_0)
   Genes: fig|6666666.289771.peg.1875 or fig|6666666.289771.peg.3497

191. Lysophospholipase L2 (2-acylglycerophosphotidate, n-C12:0), EC 3.1.1.5
   H2O + 2-dodecanoyl-sn-glycerol 3-phosphate <-> 2 H+ + Glycerol-3-phosphate + ddca  (cytosol_0)
   Genes: fig|6666666.289771.peg.1875 or fig|6666666.289771.peg.3497

192. Lysophospholipase L1 (2-acylglycerophosphotidate, n-C12:0) (periplasm), EC 3.1.1.5
   H2O + 1-dodecanoyl-sn-glycerol 3-phosphate <-> H+ + Glycerol-3-phosphate + ddca  (cytosol_0)
   Genes: fig|6666666.289771.peg.1875 or fig|6666666.289771.peg.3497

193. Lysophospholipase L2 (2-acylglycerophosphotidate, n-C18:1), EC 3.1.1.5
   H2O + 2-octadec-11-enoyl-sn-glycerol 3-phosphate <-> 2 H+ + Glycerol-3-phosphate + octadecenoate  (cytosol_0)
   Genes: fig|6666666.289771.peg.1875 or fig|6666666.289771.peg.3497

194. Lysophospholipase L1 (2-acylglycerophosphotidate, n-C18:1) (periplasm), EC 3.1.1.5
   H2O + 1-octadec-11-enoyl-sn-glycerol 3-phosphate <-> 2 H+ + Glycerol-3-phosphate + octadecenoate  (cytosol_0)
   Genes: fig|6666666.289771.peg.1875 or fig|6666666.289771.peg.3497

195. Phosphatidylglycerol synthase (n-C16:0), EC 2.7.8.5
   Glycerol-3-phosphate + CDP-1,2-dihexadecanoylglycerol <-> CMP + Phosphatidylglycerophosphate dihexadecanoyl  (cytosol_0)
   Genes: fig|6666666.289771.peg.803 or fig|6666666.289771.peg.4876

196. phosphatidylglycerol phosphate phosphatase (n-C16:0), EC 3.1.3.27
   H2O + Phosphatidylglycerophosphate dihexadecanoyl -> Phosphate + H+ + Phosphatidylglycerol dihexadecanoyl  (cytosol_0)
   Genes: fig|6666666.289771.peg.873

197. Phosphatidylglycerol synthase (n-C18:1), EC 2.7.8.5
   Glycerol-3-phosphate + CDP-1,2-dioctadec-11-enoylglycerol <-> CMP + Phosphatidylglycerophosphate dioctadec-11-enoyl  (cytosol_0)
   Genes: fig|6666666.289771.peg.803 or fig|6666666.289771.peg.4876

198. phosphatidylglycerol phosphate phosphatase (n-C18:1), EC 3.1.3.27
   H2O + Phosphatidylglycerophosphate dioctadec-11-enoyl -> Phosphate + H+ + Phosphatidylglycerol dioctadec-11-enoyl  (cytosol_0)
   Genes: fig|6666666.289771.peg.873

199. Lysophospholipase L2 (2-acylglycerophosphotidate, n-C18:0), EC 3.1.1.5
   H2O + 2-octadecanoyl-sn-glycerol 3-phosphate <-> 2 H+ + Glycerol-3-phosphate + ocdca  (cytosol_0)
   Genes: fig|6666666.289771.peg.1875 or fig|6666666.289771.peg.3497

200. sn-glycerol 3-phosphate:ubiquinone oxidoreductase, EC 1.1.5.3
   Glycerol-3-phosphate + Q <-> Glycerone-phosphate + QH2  (cytosol_0)
   Genes: fig|6666666.289771.peg.4675 or fig|6666666.289771.peg.3158 or fig|6666666.289771.peg.3638 or fig|6666666.289771.peg.4839

201. sn-glycerol 3-phosphate:quinone oxidoreductase, EC 1.1.5.3
   Glycerol-3-phosphate + Chinone <-> Glycerone-phosphate + Quinol  (cytosol_0)
   Genes: fig|6666666.289771.peg.4839 or fig|6666666.289771.peg.3158 or fig|6666666.289771.peg.4675 or fig|6666666.289771.peg.3638

202. Glycerone phosphate phosphohydrolase (alkaline optimum), EC 3.1.3.1, 3.1.3.2
   H2O + Glycerone-phosphate -> Phosphate + Glycerone  (cytosol_0)
   Genes: fig|6666666.289771.peg.4454 or fig|6666666.289771.peg.3899 or fig|6666666.289771.peg.3662

203. Lysophospholipase L1 (2-acylglycerophosphotidate, n-C18:0) (periplasm), EC 3.1.1.5
   H2O + 1-octadecanoyl-sn-glycerol 3-phosphate <-> H+ + Glycerol-3-phosphate + ocdca  (cytosol_0)
   Genes: fig|6666666.289771.peg.1875 or fig|6666666.289771.peg.3497

204. Lysophospholipase L2 (2-acylglycerophosphotidate, n-C16:1), EC 3.1.1.5
   H2O + 2-hexadec-9-enoyl-sn-glycerol 3-phosphate <-> 2 H+ + Glycerol-3-phosphate + hexadecenoate  (cytosol_0)
   Genes: fig|6666666.289771.peg.1875 or fig|6666666.289771.peg.3497

205. glycerol-3-phosphate dehydrogenase (menaquinone-8), EC 1.1.99.5
   Glycerol-3-phosphate + Menaquinone 8 -> Glycerone-phosphate + Menaquinol 8  (cytosol_0)
   Genes: fig|6666666.289771.peg.221

206. fumarate reductase, EC 1.3.99.1
   Fumarate + Menaquinol 8 <-> Succinate + Menaquinone 8  (cytosol_0)
   Genes: fig|6666666.289771.peg.2639 or (fig|6666666.289771.peg.2641 and unknown genes and fig|6666666.289771.peg.2640 and unknown gene) or (fig|6666666.289771.peg.2638 and fig|6666666.289771.peg.2639)

207. fumarate reductase, EC 1.3.99.1
   Fumarate + 2-Demethylmenaquinol 8 <-> Succinate + 2-Demethylmenaquinone 8  (cytosol_0)
   Genes: fig|6666666.289771.peg.2639 or unknown genes and fig|6666666.289771.peg.2641 and fig|6666666.289771.peg.2640 and unknown gene) or (fig|6666666.289771.peg.2639 and fig|6666666.289771.peg.2638)

208. quinone reductase, EC 1.6.5.2, 1.6.5.3
   NADH + H+ + 2-Demethylmenaquinone 8 -> NAD + 2-Demethylmenaquinol 8  (cytosol_0)
   Genes: fig|6666666.289771.peg.4406

209. Glycolate oxidase
   Glycolate + 2-Demethylmenaquinone 8 -> Glyoxalate + 2-Demethylmenaquinol 8  (cytosol_0)
   Genes: fig|6666666.289771.peg.4744 and fig|6666666.289771.peg.4743 and fig|6666666.289771.peg.4745

210. aldehyde dehydrogenase (glyoxylate, NAD)
   H2O + NAD + Glyoxalate <-> NADH + 2 H+ + Oxalate  (cytosol_0)
   Genes: fig|6666666.289771.peg.4930 or fig|6666666.289771.peg.223 or fig|6666666.289771.peg.2267 or fig|6666666.289771.peg.5157 or fig|6666666.289771.peg.271 or fig|6666666.289771.peg.2214 or fig|6666666.289771.peg.3208

211. Glycolate oxidase
   Glycolate + Ubiquinone-8 <-> Glyoxalate + Ubiquinol-8  (cytosol_0)
   Genes: fig|6666666.289771.peg.4744 and fig|6666666.289771.peg.4745 and fig|6666666.289771.peg.4743

212. S-adenosylmethione:2-demethylmenaquinone methyltransferase
   2-Demethylmenaquinone 8 + S-Adenosyl-L-methionine -> H+ + S-Adenosyl-homocysteine + Menaquinone 8  (cytosol_0)
   Genes: unknown gene

213. S-Adenosyl-L-methionine:calmodulin-L-lysine N6-methyltransferase, EC 2.1.1.60
   S-Adenosyl-L-methionine + Calmodulin L-lysine <-> S-Adenosyl-homocysteine + H+ + Calmodulin N6-methyl-L-lysine  (cytosol_0)
   Genes: fig|6666666.289771.peg.2554

214. S adenosyl L methionine E prop 1 ene 1 2 3 tricarboxylate 2 O methyltransferase, EC 2.1.1.144
   S-Adenosyl-L-methionine + trans-Aconitate <-> S-Adenosyl-homocysteine + (E)-3-(Methoxycarbonyl)pent-2-enedioate  (cytosol_0)
   Genes: fig|6666666.289771.peg.1873

215. S-adenosylmethione:2-demthylmenaquinone methyltransferase (menaquinone 7)
   Menaquinone 7 + H+ + S-Adenosyl-homocysteine -> S-Adenosyl-L-methionine + 2dmmq7  (cytosol_0)
   Genes: unknown gene

216. Biotin synthase, EC 2.8.1.6
   S-Adenosyl-L-methionine + S + Dethiobiotin -> L-Methionine + H+ + BIOT + 5'-Deoxyadenosine  (cytosol_0)
   Genes: fig|6666666.289771.peg.4942

217. Biotin sulfoxide reductase
   NADH + H+ + d-biotin d-sulfoxide <-> H2O + NAD + BIOT  (cytosol_0)
   Genes: fig|6666666.289771.peg.3735

218. 1 4 dihydroxy 2 naphthoate octaprenyltransferase
   CO2 + NADH + PPi + 2dmmq7 + H+ -> NAD + all-trans-Heptaprenyl diphosphate + 1-4-Dihydroxy-2-naphthoate  (cytosol_0)
   Genes: unknown gene

219. rxn12008, EC 2.5.1.-
   all-trans-Heptaprenyl diphosphate + Isopentenyldiphosphate -> Farnesylfarnesylgeraniol + H+ + PPi  (cytosol_0)
   Genes: unknown gene

220. NADH dehydrogenase (menaquinone-8 & 0 protons), EC 1.6.5.3
   NADH + H+ + Menaquinone 8 -> NAD + Menaquinol 8  (cytosol_0)
   Genes: fig|6666666.289771.peg.4406

221. dihydroorotic acid (menaquinone-8), EC 1.3.3.1
   S-Dihydroorotate + Menaquinone 8 -> Orotate + Menaquinol 8  (cytosol_0)
   Genes: fig|6666666.289771.peg.3040 and unknown gene

222. L-Lactate dehydrogenase (menaquinone), EC 1.1.2.3
   L-Lactate + Menaquinone 8 -> Pyruvate + Menaquinol 8  (cytosol_0)
   Genes: fig|6666666.289771.peg.2077 or fig|6666666.289771.peg.3481

223. 2-Acetolactate pyruvate-lyase (carboxylating), EC 2.2.1.6
   TPP + ALCTT <-> Pyruvate + 2-Hydroxyethyl-ThPP  (cytosol_0)
   Genes: fig|6666666.289771.peg.1797 and fig|6666666.289771.peg.1796

224. menaquinone biosynthesis protein related, EC 2.5.1.64, 4.1.1.71, 4.1.3.-
   CO2 + SHCHC + Pyruvate -> 2-Oxoglutarate + H+ + Isochorismate  (cytosol_0)
   Genes: unknown gene

225. N-Methyl-2-oxoglutaramate methylamidohydrolase, EC 3.5.1.36
   H2O + N-Methyl-2-oxoglutaramate <-> 2-Oxoglutarate + Methanamine  (cytosol_0)
   Genes: fig|6666666.289771.peg.3533

226. N-Methylhexanamide amidohydrolase, EC 3.5.1.39
   H2O + N-Methylhexanamide <-> Methanamine + Hexanoate  (cytosol_0)
   Genes: fig|6666666.289771.peg.1533

227. (S)-2-Aceto-2-hydroxybutanoate pyruvate-lyase (carboxylating), EC 2.2.1.6
   2-Oxobutyrate + 2-Hydroxyethyl-ThPP <-> TPP + 2-Aceto-2-hydroxybutanoate  (cytosol_0)
   Genes: fig|6666666.289771.peg.1796 and fig|6666666.289771.peg.1797

228. Glycolate oxidase
   Glycolate + Menaquinone 8 -> Glyoxalate + Menaquinol 8  (cytosol_0)
   Genes: fig|6666666.289771.peg.4743 and fig|6666666.289771.peg.4745 and fig|6666666.289771.peg.4744

229. Lysophospholipase L2 (2-acylglycerophosphotidate, n-C16:0), EC 3.1.1.5
   H2O + 2-hexadecanoyl-sn-glycerol 3-phosphate <-> 2 H+ + Glycerol-3-phosphate + Palmitate  (cytosol_0)
   Genes: fig|6666666.289771.peg.1875 or fig|6666666.289771.peg.3497

230. Phosphatidylglycerol synthase (n-C14:1), EC 2.7.8.5
   Glycerol-3-phosphate + CDP-1,2-ditetradec-7-enoylglycerol <-> CMP + Phosphatidylglycerophosphate ditetradec-7-enoyl  (cytosol_0)
   Genes: fig|6666666.289771.peg.4876 or fig|6666666.289771.peg.803

231. phosphatidylglycerol phosphate phosphatase (n-C14:1), EC 3.1.3.27
   H2O + Phosphatidylglycerophosphate ditetradec-7-enoyl -> Phosphate + H+ + Phosphatidylglycerol ditetradec-7-enoyl  (cytosol_0)
   Genes: fig|6666666.289771.peg.873

232. Lysophospholipase L2 (2-acylglycerophosphotidate, n-C14:0), EC 3.1.1.5
   H2O + 2-tetradecanoyl-sn-glycerol 3-phosphate <-> 2 H+ + Glycerol-3-phosphate + Myristic acid  (cytosol_0)
   Genes: fig|6666666.289771.peg.1875 or fig|6666666.289771.peg.3497

233. Lysophospholipase L1 (2-acylglycerophosphotidate, n-C16:1) (periplasm), EC 3.1.1.5
   H2O + 1-hexadec-9-enoyl-sn-glycerol 3-phosphate <-> 2 H+ + Glycerol-3-phosphate + hexadecenoate  (cytosol_0)
   Genes: fig|6666666.289771.peg.1875 or fig|6666666.289771.peg.3497

234. Lysophospholipase L1 (2-acylglycerophosphotidate, n-C14:0) (periplasm), EC 3.1.1.5
   H2O + 1-tetradecanoyl-sn-glycerol 3-phosphate <-> H+ + Glycerol-3-phosphate + Myristic acid  (cytosol_0)
   Genes: fig|6666666.289771.peg.1875 or fig|6666666.289771.peg.3497

235. Phosphatidylglycerol synthase (n-C16:1), EC 2.7.8.5
   Glycerol-3-phosphate + CDP-1,2-dihexadec-9-enoylglycerol <-> CMP + Phosphatidylglycerophosphate dihexadec-9-enoyl  (cytosol_0)
   Genes: fig|6666666.289771.peg.803 or fig|6666666.289771.peg.4876

236. phosphatidylglycerol phosphate phosphatase (n-C16:1), EC 3.1.3.27
   H2O + Phosphatidylglycerophosphate dihexadec-9-enoyl -> Phosphate + H+ + Phosphatidylglycerol dihexadec-9-enoyl  (cytosol_0)
   Genes: fig|6666666.289771.peg.873

237. Lysophospholipase L2 (2-acylglycerophosphoethanolamine, n-C14:0), EC 3.1.1.5
   H2O + 2-Acyl-sn-glycero-3-phosphoethanolamine tetradecanoyl <-> H+ + Glycerophosphoethanolamine + Myristic acid  (cytosol_0)
   Genes: fig|6666666.289771.peg.1875 or fig|6666666.289771.peg.3497

238. Lysophospholipase L2 (2-acylglycerophosphoethanolamine, n-C18:1), EC 3.1.1.5
   H2O + 2-Acyl-sn-glycero-3-phosphoethanolamine octadec-11-enoyl <-> H+ + Glycerophosphoethanolamine + octadecenoate  (cytosol_0)
   Genes: fig|6666666.289771.peg.1875 or fig|6666666.289771.peg.3497

239. Lysophospholipase L2 (2-acylglycerophosphoethanolamine, n-C18:0), EC 3.1.1.5
   H2O + 2-Acyl-sn-glycero-3-phosphoethanolamine (n-C18:0) <-> H+ + Glycerophosphoethanolamine + ocdca  (cytosol_0)
   Genes: fig|6666666.289771.peg.1875 or fig|6666666.289771.peg.3497

240. Lysophospholipase L1 (2-acylglycerophosphoethanolamine, n-C14:0) (periplasm), EC 3.1.1.5
   H2O + 1-Acyl-sn-glycero-3-phosphoethanolamine tetradecanoyl <-> H+ + Glycerophosphoethanolamine + Myristic acid  (cytosol_0)
   Genes: fig|6666666.289771.peg.1875 or fig|6666666.289771.peg.3497

241. Lysophospholipase L1 (2-acylglycerophosphoethanolamine, n-C12:0) (periplasm), EC 3.1.1.5
   H2O + 1-Acyl-sn-glycero-3-phosphoethanolamine dodecanoyl <-> H+ + Glycerophosphoethanolamine + ddca  (cytosol_0)
   Genes: fig|6666666.289771.peg.1875 or fig|6666666.289771.peg.3497

242. Lysophospholipase L1 (2-acylglycerophosphoethanolamine, n-C16:0) (periplasm), EC 3.1.1.5
   H2O + 1-Acyl-sn-glycero-3-phosphoethanolamine hexadecanoyl <-> H+ + Palmitate + Glycerophosphoethanolamine  (cytosol_0)
   Genes: fig|6666666.289771.peg.1875 or fig|6666666.289771.peg.3497

243. Lysophospholipase L1 (2-acylglycerophosphoglycerol, n-C16:0) (periplasm), EC 3.1.1.5
   H2O + 1-Acyl-sn-glycero-3-phosphoglycerol hexadecanoyl <-> H+ + Palmitate + Glycerophosphoglycerol  (cytosol_0)
   Genes: fig|6666666.289771.peg.1875 or fig|6666666.289771.peg.3497

244. Lysophospholipase L2 (2-acylglycerophosphoglycerol, n-C16:0), EC 3.1.1.5
   H2O + 2-Acyl-sn-glycero-3-phosphoglycerol hexadecanoyl <-> H+ + Palmitate + Glycerophosphoglycerol  (cytosol_0)
   Genes: fig|6666666.289771.peg.1875 or fig|6666666.289771.peg.3497

245. Glycerophosphodiester phosphodiesterase (Glycerophosphoglycerol), EC 3.1.4.46
   H2O + Glycerophosphoglycerol -> H+ + Glycerol-3-phosphate + Glycerol  (cytosol_0)
   Genes: fig|6666666.289771.peg.4280 or fig|6666666.289771.peg.1575 or fig|6666666.289771.peg.5029